A KEGG organism pathway
Organism: Glaesserella parasuis ZJ0906 (Prokaryotes > Bacteria > other Gammaproteobacteria > Glaesserella)
Derived from the reference map by orthology, which does not show that the pathway is active here.

[Genes]
  ddl (K756_06470): D-alanine--D-alanine ligase [K01921; EC 6.3.2.4]
  alr (K756_11205): alanine racemase [K01775; EC 5.1.1.1]
  K756_06515: UDP-MurNAc-pentapeptide synthetase [K01929; EC 6.3.2.10]
  mraY (K756_06510): phospho-N-acetylmuramoyl-pentapeptide-transferase [K01000; EC 2.7.8.13]
  murG (K756_06490): undecaprenyldiphospho-muramoylpentapeptide beta-N-acetylglucosaminyltransferase [K02563; EC 2.4.1.227]

The pathway described above: Vancomycin resistance - Glaesserella parasuis ZJ0906
KEGG pathway hpaz01502
Class: Human Diseases > Drug resistance: antimicrobial
